Rhodoluna_SEED_model (celawson87/reverseEcology): Valine, leucine and isoleucine biosynthesis
Organism: an organism or community that the file does not name
9 reactions and 6 genes.
The model file names no subsystems; reactions are grouped by the subsystem or pathway that their identifiers have in BiGG, VMH, KEGG or MetaCyc, so a group may be only a fragment of its pathway.

reaction | equation | compartment | EC | gene rule | PMID
rxn00902_c0: 3-Carboxy-3-hydroxy-4-methylpentanoate 3-methyl-2-oxobutanoate-lyase | 3-Methyl-2-oxobutanoate + H2O + Acetyl-CoA => H+ + 2-Isopropylmalate + CoA | cytosol_0 | 4.1.3.12 | Rhodoluna_CDS_604 | -
rxn02789_c0: 2-Isopropylmalate hydro-lyase | 2-Isopropylmalate <=> 2-Isopropylmaleate + H2O | cytosol_0 | 4.2.1.33 | Rhodoluna_CDS_1038 or Rhodoluna_CDS_1039 | -
rxn02811_c0: 3-Isopropylmalate hydro-lyase | 3-Isopropylmalate <=> 2-Isopropylmaleate + H2O | cytosol_0 | 4.2.1.33 | Rhodoluna_CDS_1039 and Rhodoluna_CDS_1038 | -
rxn03437_c0: 2 3 Dihydroxy 3 methylpentanoate hydro lyase | 2,3-Dihydroxy-3-methylvalerate => 3MOP + H2O | cytosol_0 | 4.2.1.9 | Rhodoluna_CDS_1055 | -
rxn03062_c0: 3-Isopropylmalate:NAD+ oxidoreductase | NAD + 3-Isopropylmalate <=> 2-isopropyl-3-oxosuccinate + H+ + NADH | cytosol_0 | 1.1.1.85 | Rhodoluna_CDS_1048 | -
rxn01208_c0: 2-Oxo-4-methyl-3-carboxypentanoate decarboxylation | 2-isopropyl-3-oxosuccinate + H+ => CO2 + 4MOP | cytosol_0 | - | unknown gene | -
rxn03435_c0: 2 3 Dihydroxy 3 methylpentanoate NADP oxidoreductase | NADP + 2,3-Dihydroxy-3-methylvalerate <=> H+ + (R)-3-Hydroxy-3-methyl-2-oxopentanoate + NADPH | cytosol_0 | 1.1.1.86 | Rhodoluna_CDS_1052 | -
rxn03436_c0: (S)-2-Aceto-2-hydroxybutanoate:NADP+ oxidoreductase (isomerizing) | 2-Aceto-2-hydroxybutanoate <=> (R)-3-Hydroxy-3-methyl-2-oxopentanoate | cytosol_0 | 5.4.99.3 | Rhodoluna_CDS_1052 | -
rxn03068_c0: 2 3 Dihydroxy 3 methylbutanoate NADP oxidoreductase | NADP + 2,3-Dihydroxy-isovalerate <=> H+ + 2-Oxo-3-hydroxyisovalerate + NADPH | cytosol_0 | 1.1.1.86 | Rhodoluna_CDS_1052 | -

Genes: Rhodoluna_CDS_604, Rhodoluna_CDS_1055, Rhodoluna_CDS_1048, Rhodoluna_CDS_1052, Rhodoluna_CDS_1038, Rhodoluna_CDS_1039